Pathway: Starch and sucrose metabolism - Pantoea sp. SO10
KEGG pathway pans00500
Organism: Pantoea sp. SO10 (Prokaryotes > Bacteria > Enterobacteria > Pantoea)
Derived from the reference map by orthology, which does not show that the pathway is active here.
Class: Metabolism > Carbohydrate metabolism

Trehalose biosynthesis, D-glucose-1P => trehalose (module M00565, complete in this genome)
1. D-Glucose 1-phosphate => ADP-glucose. ATP + D-Glucose 1-phosphate <=> Diphosphate + ADP-glucose (R00948, EC 2.7.7.27). Catalysed by glucose-1-phosphate adenylyltransferase: glgC (FCN45_01325).
2. ADP-glucose => Amylose. ADP-glucose + Amylose <=> ADP + Amylose (R02421, EC 2.4.1.21). Catalysed by starch synthase: glgA (FCN45_01330).
3. Amylose <=> Starch (R02110, EC 2.4.1.18). Catalysed by 1,4-alpha-glucan branching enzyme: glgB (FCN45_01315).
4. Starch => Maltodextrin. Starch + n H2O <=> (n+1) Maltodextrin (R11261, EC 3.2.1.68). Catalysed by isoamylase: glgX (FCN45_20275).
5. Maltodextrin <=> 1-alpha-D-[(1->4)-alpha-D-Glucosyl](n-1)-alpha-D-glucopyranoside (R01824, EC 5.4.99.15). Catalysed by (1->4)-alpha-D-glucan 1-alpha-D-glucosylmutase: treY (FCN45_20270).
6. 1-alpha-D-[(1->4)-alpha-D-Glucosyl](n-1)-alpha-D-glucopyranoside => alpha,alpha-Trehalose. 1-alpha-D-[(1->4)-alpha-D-Glucosyl](n-1)-alpha-D-glucopyranoside + H2O <=> alpha,alpha-Trehalose + Maltodextrin (R11256, EC 3.2.1.141). Catalysed by maltooligosyltrehalose trehalohydrolase: treZ (FCN45_20265).

Glycogen degradation, glycogen => glucose-6P (module M00855, complete in this genome)
1. Starch => D-Glucose 1-phosphate. Starch + Orthophosphate <=> Amylose + D-Glucose 1-phosphate (R02111, EC 2.4.1.1). Catalysed by glycogen phosphorylase: FCN45_01335, malP (FCN45_18050), malP (FCN45_20460); 4-alpha-glucanotransferase: malQ (FCN45_18045), malQ (FCN45_20465); glycogen debranching enzyme: glgX (FCN45_01320).
2. D-Glucose 1-phosphate <=> D-Glucose 6-phosphate (R08639, EC 5.4.2.2). Catalysed by phosphoglucomutase: FCN45_05765.

Further reactions
- D-Glucose 1-phosphate => UDP-glucose. UTP + D-Glucose 1-phosphate <=> Diphosphate + UDP-glucose (R00289, EC 2.7.7.9). Catalysed by UTP--glucose-1-phosphate uridylyltransferase: galU (FCN45_10580), galF (FCN45_12470).
- D-Glucose => D-Glucose 6-phosphate. ATP + D-Glucose <=> ADP + D-Glucose 6-phosphate (R00299, EC 2.7.1.2). Catalysed by glucokinase: FCN45_13635.
- alpha,alpha-Trehalose => D-Glucose. alpha,alpha-Trehalose + H2O <=> 2 D-Glucose (R00010, EC 3.2.1.28). Catalysed by alpha,alpha-trehalase: treA (FCN45_07950), treF (FCN45_15825).
- D-Glucose 6-phosphate <=> D-Fructose 6-phosphate (R00771, EC 5.3.1.9). Catalysed by glucose-6-phosphate isomerase: FCN45_01285.
- UDP-glucose + D-Glucose 6-phosphate => alpha,alpha'-Trehalose 6-phosphate. UDP-glucose + alpha-D-Glucose 6-phosphate <=> UDP + alpha,alpha'-Trehalose 6-phosphate (R02737, EC 2.4.1.15). Catalysed by trehalose 6-phosphate synthase: otsA (FCN45_08340), FCN45_21460.
- alpha,alpha'-Trehalose 6-phosphate => alpha,alpha-Trehalose. alpha,alpha'-Trehalose 6-phosphate + H2O <=> alpha,alpha-Trehalose + Orthophosphate (R02778, EC 3.1.3.12). Catalysed by trehalose 6-phosphate phosphatase: otsB (FCN45_08335).
- alpha,alpha-Trehalose => alpha,alpha'-Trehalose 6-phosphate. alpha,alpha-Trehalose + Protein N(pi)-phospho-L-histidine <=> alpha,alpha'-Trehalose 6-phosphate + Protein histidine (R02780, EC 2.7.1.201). Catalysed by sugar PTS system EIIA component: FCN45_13780.
- Cellobiose => D-Glucose. Cellobiose + H2O <=> 2 D-Glucose (R00306, EC 3.2.1.21). Catalysed by beta-glucosidase: bglX (FCN45_06220).
- Cellobiose => 6-Phospho-beta-D-glucosyl-(1,4)-D-glucose. Protein N(pi)-phospho-L-histidine + Cellobiose <=> Protein histidine + 6-Phospho-beta-D-glucosyl-(1,4)-D-glucose (R11172, EC 2.7.1.205). Catalysed by cellobiose PTS system EIIA component: FCN45_21775, FCN45_22670; cellobiose PTS system EIIB component: FCN45_21790, FCN45_22665; cellobiose PTS system EIIC component: FCN45_21780, celB (FCN45_22680).
- 6-Phospho-beta-D-glucosyl-(1,4)-D-glucose => D-Glucose 6-phosphate + D-Glucose. 6-Phospho-beta-D-glucosyl-(1,4)-D-glucose + H2O <=> D-Glucose + D-Glucose 6-phosphate (R00839, EC 3.2.1.86). Catalysed by 6-phospho-beta-glucosidase: FCN45_22675; 6-phospho-beta-glucosidase: ascB (FCN45_20350), FCN45_21785, FCN45_22185, FCN45_22390.
- Cellodextrin => Cellobiose + D-Glucose. Cellodextrin + (n-2) H2O <=> (n-2) D-Glucose + Cellobiose (R02887, EC 3.2.1.21). Catalysed by beta-glucosidase: bglX.
- Maltose => D-Glucose. Maltose + H2O <=> 2 D-Glucose (R00028, EC 3.2.1.20). Catalysed by alpha-glucosidase: FCN45_09350.
- Maltose => Maltose 6'-phosphate. Protein N(pi)-phospho-L-histidine + Maltose <=> Protein histidine + Maltose 6'-phosphate (R04111, EC 2.7.1.208). Catalysed by sugar PTS system EIIA component: FCN45_13780; maltose/glucose PTS system EIICB component: malX (FCN45_09000), FCN45_10285, FCN45_22125.
- Maltose => D-Glucose + Amylose. Amylose + n D-Glucose <=> n Maltose (R05196, EC 2.4.1.25). Catalysed by 4-alpha-glucanotransferase: malQ.
- Sucrose => D-Glucose + D-Fructose. Sucrose + H2O <=> D-Fructose + D-Glucose (R00801, EC 3.2.1.20). Catalysed by alpha-glucosidase: FCN45_09350.
- D-Fructose => D-Fructose 6-phosphate. ATP + D-Fructose <=> ADP + D-Fructose 6-phosphate (R00760, EC 2.7.1.4). Catalysed by fructokinase: FCN45_04540.
- UDP-glucose => Cellulose. UDP-glucose + Cellulose <=> UDP + Cellulose (R02889, EC 2.4.1.12). Catalysed by cellulose synthase (UDP-forming): bcsA (FCN45_00580), bcsA (FCN45_00625).
- beta-D-Glucoside => D-Glucose. beta-D-Glucoside + H2O <=> D-Glucose + ROH (R03527, EC 3.2.1.21). Catalysed by beta-glucosidase: bglX.

Modules complete in this genome
- Trehalose biosynthesis, D-glucose-1P => trehalose (M00565)
- Glycogen degradation, glycogen => glucose-6P (M00855)
- Glycogen biosynthesis, glucose-1P => glycogen/starch (M00854)
